De Novo Triacylglycerol Biosynthesis TG(20:4(5Z,8Z,11Z,14Z)/24:0/24:1(15Z)) (SMP0092137, PW093158)

Organism: Rattus norvegicus
Category: Metabolic

Summary:
A triglyceride (TG, triacylglycerol, TAG, or triacylglyceride) is an ester derived from glycerol and three fatty acids. Triglycerides are the main constituents of body fat in humans and other animals, as well as vegetable fat. They are also present in the blood to enable the bidirectional transference of adipose fat and blood glucose from the liver, and are a major component of human skin oils (Wikipedia). De novo biosynthesis of triglycerides is also known as the phosphatidic acid pathway, and it is mainly associated with the liver and adipose tissue. All membrane-localized enzymes are coloured dark green in the image. First, dihydroxyacetone phosphate (or glycerone phosphate) from glycolysis is used by the cytosolic enzyme glycerol-3-phosphate dehydrogenase [NAD(+)] to synthesize sn-glycerol 3-phosphate. Second, the mitochondrial outer membrane enzyme glycerol-3-phosphate acyltransferase esterifies an acyl-group to the sn-1 position of sn-glycerol 3-phosphate to form 1-acyl-sn-glycerol 3-phosphate (lysophosphatidic acid or LPA). The next three steps are localized to the endoplasmic reticulum membrane. The enzyme 1-acyl-sn-glycerol-3-phosphate acyltransferase converts LPA into phosphatidic acid (1,2-diacyl-sn-glycerol 3-phosphate) by esterifying an acyl-group to the sn-2 position of the glycerol backbone. Next, magnesium-dependent phosphatidate phosphatase catalyzes the conversion of phosphatidic acid into diacylglycerol. Last, the enzyme diacylglycerol O-acyltransferase synthesizes triacylglycerol from diacylglycerol and a fatty acyl-CoA.

Reactions:
1. NADH + Dihydroxyacetone phosphate + Hydrogen Ion => NAD + Glycerol 3-phosphate; enzyme: Glycerol-3-phosphate dehydrogenase [NAD(+)], cytoplasmic (Gpd1l)
2. Arachidonyl-CoA + Glycerol 3-phosphate => Coenzyme A + LPA(20:4(5Z,8Z,11Z,14Z)/0:0); enzyme: Glycerol-3-phosphate acyltransferase 2, mitochondrial (Gpat2)
3. Transport: LPA(20:4(5Z,8Z,11Z,14Z)/0:0) [Mitochondrial Outer Membrane] => LPA(20:4(5Z,8Z,11Z,14Z)/0:0) [Endoplasmic Reticulum Membrane]
4. Tetracosanoyl-CoA + LPA(20:4(5Z,8Z,11Z,14Z)/0:0) => Coenzyme A + PA(20:4(5Z,8Z,11Z,14Z)/24:0); enzyme: 1-acylglycerol-3-phosphate O-acyltransferase 1
5. Water + PA(20:4(5Z,8Z,11Z,14Z)/24:0) => DG(20:4(5Z,8Z,11Z,14Z)/24:0/0:0) + Phosphate; enzyme: Lipin 2
6. Nervonoyl-CoA + DG(20:4(5Z,8Z,11Z,14Z)/24:0/0:0) => Coenzyme A + TG(20:4(5Z,8Z,11Z,14Z)/24:0/24:1(15Z)); enzyme: Diacylglycerol O-acyltransferase (Dgat1)

Linked pathways:
Glycolysis via Dihydroxyacetone phosphate

Proteins:
Glycerol-3-phosphate dehydrogenase [NAD(+)] (Gpd1l, D3ZAP9); Glycerol-3-phosphate acyltransferase 2, mitochondrial (Gpat2, D3ZI76); 1-acylglycerol-3-phosphate O-acyltransferase 1; Lipin 2; Diacylglycerol O-acyltransferase 1 (Dgat1, Q9ERM3)

Metabolites:
Arachidonyl-CoA; Coenzyme A; DG(20:4(5Z,8Z,11Z,14Z)/24:0/0:0); Dihydroxyacetone phosphate; Glycerol 3-phosphate; Hydrogen Ion; LPA(20:4(5Z,8Z,11Z,14Z)/0:0); NAD; NADH; Nervonoyl-CoA; PA(20:4(5Z,8Z,11Z,14Z)/24:0); Phosphate; TG(20:4(5Z,8Z,11Z,14Z)/24:0/24:1(15Z)); Tetracosanoyl-CoA; Water